One subsystem of EMBL GEMs Enterorhabdus caecimuris B7, a genome-scale metabolic model of Enterorhabdus caecimuris B7: 7 reactions and 5 genes.
The model file names no subsystems; reactions are grouped by the subsystem or pathway that their identifiers have in BiGG, VMH, KEGG or MetaCyc, so a group may be only a fragment of its pathway.

1. Adenosylhomocysteinase, EC 3.3.1.1
   S-Adenosyl-L-homocysteine + H2O <=> Adenosine + L-Homocysteine  (cytosol)
   Genes: WP_084811428.1

2. Methionine synthase, EC 2.1.1.13
   5-Methyltetrahydrofolate + L-Homocysteine => H+ + L-Methionine + 5,6,7,8-Tetrahydrofolate  (cytosol)
   Genes: C811_RS14385

3. Methionine adenosyltransferase, EC 2.5.1.6
   ATP + H2O + L-Methionine => S-Adenosyl-L-methionine + Phosphate + Diphosphate  (cytosol)
   Genes: metK

4. Homoserine O trans acetylase, EC 2.3.1.31
   Acetyl-CoA + L-Homoserine <=> CoA + O Acetyl L homoserine  (cytosol)
   Genes: metA

5. O acetylhomoserine  thiol  lyase, EC 2.5.1.49
   Hydrogen sulfide + O Acetyl L homoserine => Acetate + H+ + L-Homocysteine  (cytosol)
   Genes: C811_RS11090

6. Homoserine O-succinyltransferase, EC 2.3.1.46
   L-Homoserine + Succinyl-CoA => CoA + O-Succinyl-L-homoserine  (cytosol)
   Genes: metA

7. O succinylhomoserine lyase  elimination   reversible, EC 4.2.99.9
   H2O + O-Succinyl-L-homoserine => 2-Oxobutanoate + H+ + Ammonium + Succinate  (cytosol)

Genes: WP_084811428.1, C811_RS11090, metA, metK, C811_RS14385

Subsystem: Methionine Metabolism